The Consensus Genome-Scale Metabolic Model of Yeast (hongzhonglu/digital_cell_course): Cysteine and methionine metabolism
Organism: Saccharomyces cerevisiae S288C
20 reactions and 23 genes.

reaction | equation | compartment | EC | gene rule | PMID
5'-methylthioadenosine phosphorylase | 5'-S-methyl-5'-thioadenosine + phosphate -> adenine + S-methyl-5-thio-alpha-D-ribose 1-phosphate | cytoplasm | 2.4.2.28 | MEU1 [YLR017W] | 14506228
5-methylthioribose-1-phosphate isomerase | S-methyl-5-thio-alpha-D-ribose 1-phosphate <-> S-methyl-5-thio-D-ribulose 1-phosphate | cytoplasm | - | MRI1 [YPR118W] | 14506228
5-methylthio-5-deoxy-D-ribulose 1-phosphate dehydratase | S-methyl-5-thio-D-ribulose 1-phosphate -> 5-(methylsulfanyl)-2,3-dioxopentyl phosphate + H2O | cytoplasm | - | MDE1 [YJR024C] | 14506228
2,3-diketo-5-methylthio-1-phosphopentane degradation reaction | 5-(methylsulfanyl)-2,3-dioxopentyl phosphate + 3 H2O -> 4-methylthio-2-oxobutanoate + formate + 6 H+ + phosphate | cytoplasm | 1.13.11.54, 3.1.3.77 | UTR4 [YEL038W] and ADI1 [YMR009W] | 14506228
2-keto-4-methylthiobutyrate transamination | 4-methylthio-2-oxobutanoate + L-glutamate -> 2-oxoglutarate + L-methionine | cytoplasm | - | BAT1 [YHR208W] or BAT2 [YJR148W] or ARO8 [YGL202W] or ARO9 [YHR137W] | 14506228
2-aminobutanoate:2-oxoglutarate aminotransferase | 2-oxobutanoate + L-glutamate <-> 2-oxoglutarate + 2-aminobutanoate | cytoplasm | 2.6.1.42 | - | -
methionine adenosyltransferase | ATP + H2O + L-methionine -> diphosphate + phosphate + S-adenosyl-L-methionine | cytoplasm | 2.5.1.6 | SAM2 [YDR502C] or SAM1 [YLR180W] | 194884
diphthine synthase | 2-(3-amino-3-carboxypropyl)-L-histidine + S-adenosyl-L-methionine -> 2-[3-carboxy-3-(methylammonio)propyl]-L-histidine + H+ + S-adenosyl-L-homocysteine | cytoplasm | 2.1.1.314 | DPH5 [YLR172C] | 1508200
adenosylhomocysteinase | H2O + S-adenosyl-L-homocysteine -> adenosine + L-homocysteine | cytoplasm | 3.3.1.1 | SAH1 [YER043C] | 15556636
methionine synthase | 5-methyltetrahydrofolate + L-homocysteine -> L-methionine + THF | cytoplasm | 2.1.1.14 | MET6 [YER091C] | 16083849
N-Acyl-Aliphatic-L-Amino Acid Amidohydrolase | H2O + N(alpha)-acetyl-L-methionine <-> acetate + L-methionine | cytoplasm | 3.5.1.14 | - | -
Iron sulfur cluster assembly protein 2, mitochondrial (Iron sulfur cluster scaffold protein 2) | S-sulfanyl-[L-cysteine desulfurase] + [disordered-form [Fe-S] cluster scaffold protein] -> S-sulfanyl-[cysteine desulfurase]-[disordered-form scaffold protein] complex | mitochondrion | - | ISU2 [YOR226C] or ISU1 [YPL135W] | -
3-Sulfino-L-alanine 4-carboxy-lyase | H2O + 3-sulfino-L-alanine -> H+ + L-alanine + sulphite | cytoplasm | 3.13.1.- | - | -
Amino-Acid N-Acetyltransferase | CoA + H+ + N-acetyl-L-cysteine <-> acetyl-CoA + L-cysteine | cytoplasm | - | - | -
homoserine O-trans-acetylase | acetyl-CoA + L-homoserine -> CoA + O-acetyl-L-homoserine | cytoplasm | 2.3.1.31 | MET2 [YNL277W] | 16232856
O-acetylhomoserine (thiol)-lyase | hydrogen sulfide + O-acetyl-L-homoserine -> acetate + L-homocysteine | cytoplasm | 2.5.1.47, 2.5.1.49 | MET17 [YLR303W] | 15042590
O-succinylhomoserine lyase (L-cysteine) | L-cysteine + O-succinyl-L-homoserine <-> H+ + L-cystathionine + succinate | cytoplasm | 4.4.1.1 | HSU1 [YLL058W] or YML082W or CYS3 [YAL012W] | 8511969
cystathionine b-lyase | H2O + L-cystathionine -> ammonium + L-homocysteine + pyruvate | cytoplasm | 4.4.1.8 | IRC7 [YFR055W] or STR3 [YGL184C] | 10922376
cystathionine g-lyase | H2O + L-cystathionine -> 2-oxobutanoate + ammonium + L-cysteine | cytoplasm | 4.4.1.1 | CYS3 [YAL012W] | 1577698
L-cysteate bisulfite-lyase (deaminating) | H2O + L-cysteate -> ammonium + H+ + pyruvate + sulphite | cytoplasm | 4.4.1.25 | - | -

Genes: UTR4, ADI1, BAT1, BAT2, ARO8, ARO9, MEU1, MDE1, MRI1, SAH1, IRC7, STR3, CYS3, DPH5, MET2, SAM2, SAM1, MET6, MET17, HSU1, YML082W, ISU2, ISU1